One subsystem of AGORA2 Micrococcus luteus SK58, a genome-scale metabolic model of Micrococcus luteus SK58, version 2.01: 3 reactions and 6 genes.
Reactions are grouped by the subsystem they have in other AGORA2 strains.

1. Superoxide Dismutase, EC 1.15.1.1
   2 H+ + 2 superoxide -> Hydrogen peroxide + O2  (cytoplasm)
   Genes: HMPREF0569_RS04680

2. hydrogen peroxide reductase (thioredoxin), EC 1.11.1.7
   Hydrogen peroxide + Reduced thioredoxin -> 2 H2O + Oxidized thioredoxin  (cytoplasm)
   Genes: HMPREF0569_RS09395 or HMPREF0569_RS10565

3. Hydrogen-Peroxide:Hydrogen-Peroxide Oxidoreductase Ec:1.11.1.6
   2 Hydrogen peroxide -> 2 H2O + O2  (cytoplasm)
   Genes: HMPREF0569_RS10120 or HMPREF0569_RS03765 or HMPREF0569_RS07145

Subsystem: ROS detoxification